AGORA 1.03 Moraxella catarrhalis RH4: Butanoate metabolism
Organism: Moraxella catarrhalis RH4
4 reactions and 4 genes.

- (S)-3-hydroxybutanoyl-CoA(4-) <=> (R)-3-hydroxybutanoyl-CoA(4-) in the cytosol. (S)-3-Hydroxybutanoyl-coa[c] 3-epimerase, encoded by g.3162.peg.1658 or g.3162.peg.1658.
- crotonoyl-CoA(4-) + H+ + NADH <=> Butanoyl-CoA + NAD+ in the cytosol. acyl-CoA dehydrogenase (butanoyl-CoA) (EC 1.3.1.44, 1.3.1.9, 1.3.99.2), encoded by g.3162.peg.1634.
- (S,S)-2,3-Butanediol + NAD+ <=> (S)-Acetoin + H+ + NADH in the cytosol. (S,S)-Butane-2,3-diol:NAD+ oxidoreductase, encoded by g.3162.peg.1.
- H2O + NADP+ + Succinic semialdehyde <=> 2 H+ + NADPH + Succinate in the cytosol. succinate-semialdehyde dehydrogenase (NADP), reversible, encoded by g.3162.peg.1180.